Histidine metabolism in Bacteroides fragilis CL03T00C08
Subsystem of AGORA2 Bacteroides fragilis CL03T00C08, a genome-scale metabolic model of Bacteroides fragilis CL03T00C08, version 2.01. It holds 18 reactions and 22 genes.

reaction | equation | compartment | EC | gene rule | PMID
ATP phosphoribosyltransferase | ATP + 5-Phospho-alpha-D-ribose 1-diphosphate -> Diphosphate + 1-(5-Phosphoribosyl)-ATP | cytosol | 2.4.2.17 | 997878.3.3043_1.peg | -
phosphoribosyl-ATP pyrophosphatase | Water + 1-(5-Phosphoribosyl)-ATP -> proton + Diphosphate + 1-(5-Phosphoribosyl)-AMP | cytosol | 3.6.1.31 | 997878.3.2810_5_4.peg | -
phosphoribosyl-AMP cyclohydrolase | Water + 1-(5-Phosphoribosyl)-AMP -> 1-(5-Phosphoribosyl)-5-[(5-phosphoribosylamino)methylideneamino]imidazole-4-carboxamide | cytosol | 3.5.4.19 | 997878.3.2810_5_4.peg | -
1-(5-phosphoribosyl)-5-[(5-phosphoribosylamino)methylideneamino)imidazole-4-carboxamide isomerase | 1-(5-Phosphoribosyl)-5-[(5-phosphoribosylamino)methylideneamino]imidazole-4-carboxamide <-> 5-[(5-phospho-1-deoxyribulos-1-ylamino)methylideneamino]-1-(5-phosphoribosyl)imidazole-4-carboxamide | cytosol | 5.3.1.16 | 997878.3.2812_6.peg | -
Imidazole-glycerol-3-phosphate synthase | L-glutamine + 5-[(5-phospho-1-deoxyribulos-1-ylamino)methylideneamino]-1-(5-phosphoribosyl)imidazole-4-carboxamide -> 5-Amino-1-(5-Phospho-D-ribosyl)imidazole-4-carboxamide + D-erythro-1-(Imidazol-4-yl)glycerol 3-phosphate + L-glutamate + proton | cytosol | 2.4.2.- | 997878.3.2813_7.peg | -
imidazoleglycerol-phosphate dehydratase | D-erythro-1-(Imidazol-4-yl)glycerol 3-phosphate -> Water + 3-(Imidazol-4-yl)-2-oxopropyl phosphate | cytosol | 4.2.1.19 | 997878.3.3040_11_8.peg | -
Histidinol-phosphate aminotransferase (EC 2.6.1.9) | 2-Oxoglutarate + L-Histidinol phosphate <-> L-glutamate + 3-(Imidazol-4-yl)-2-oxopropyl phosphate | cytosol | 2.6.1.9 | 997878.3.3041_9.peg | -
histidinol-phosphatase | Water + L-Histidinol phosphate -> L-Histidinol + hydrogenphosphate | cytosol | 3.1.3.15 | 997878.3.3040_11_8.peg or 997878.3.993_11.peg | -
histidinol dehydrogenase | Water + L-Histidinol + 2 Nicotinamide adenine dinucleotide -> 3 proton + L-histidine + 2 Nicotinamide adenine dinucleotide - reduced | cytosol | 1.1.1.23 | 997878.3.3042_15.peg | -
Histidase | L-histidine -> Ammonium + Urocanate | cytosol | 4.3.1.3 | HMPREF1066_RS01375 or WP_005791595.1 | -
Urocanase | Water + Urocanate -> 4-Imidazolone-5-propanoate | cytosol | 4.2.1.49 | HMPREF1066_RS01395 or WP_005791587.1 | -
Imidazolonepropionase | 4-Imidazolone-5-propanoate + Water -> N-Formimidoyl-L-glutamate + proton | cytosol | 3.5.2.7 | HMPREF1066_RS01385 or WP_005791591.1 | -
formimidoylglutamase | N-Formimidoyl-L-glutamate + Water + proton -> Formamide + L-glutamate | cytosol | 3.5.3.8 | HMPREF1066_RS00085 or HMPREF1066_RS09100 | -
Histidine Decarboxylase | proton + L-histidine -> Carbon dioxide + Histamine | cytosol | 4.1.1.22, 4.1.1.28 | WP_005786245.1 | -
L-histidinol:NAD+ oxidoreductase | L-Histidinol + Nicotinamide adenine dinucleotide <-> proton + L-Histidinal + Nicotinamide adenine dinucleotide - reduced | cytosol | - | (HMPREF1066_RS07130 or WP_005789128.1) or (WP_005789128.1 or HMPREF1066_RS07130) | -
L-histidinal:NAD+ oxidoreductase | Water + L-Histidinal + Nicotinamide adenine dinucleotide -> 2 proton + L-histidine + Nicotinamide adenine dinucleotide - reduced | cytosol | - | (HMPREF1066_RS07130 or WP_005789128.1) or (HMPREF1066_RS07130 or WP_005789128.1) | -
Imidazole Acetaldeyde Dehydrogenase | Water + imidazole-4-acetaldehyde + Nicotinamide adenine dinucleotide -> 2 proton + imidazol-4-ylacetate + Nicotinamide adenine dinucleotide - reduced | cytosol | 1.2.1.3 | WP_032497312.1 | -
iad[c] amidohydrolase | Water + Indole-3-acetamide -> indole-3-acetate + Ammonium | cytosol | 3.5.1.4 | HMPREF1066_RS10240 or HMPREF1066_RS07850 | -